One subsystem of AGORA2 Stenotrophomonas maltophilia D457, a genome-scale metabolic model of Stenotrophomonas maltophilia D457, version 2.01: 15 reactions and 19 genes.

- ATP + NAD+ -> ADP + H+ + NADP+ in the cytosol. NAD Kinase (EC 2.7.1.23), encoded by g.25005.CDS.2641.
- dTTP + NAD+ -> dTDP + H+ + NADP+ in the cytosol. NAD kinase (dTTP) (EC 2.7.1.23), encoded by g.25005.CDS.2641.
- H+ + Nicotinamide + 5-Phospho-alpha-D-ribose 1-diphosphate -> NMN + Diphosphate in the cytosol. Nicotinamide Ribotide (NMN) Synthetase (EC 2.4.2.12), encoded by g.25005.CDS.83.
- ATP + H+ + NMN -> NAD+ + Diphosphate in the cytosol. nicotinamide-nucleotide adenylyltransferase (EC 2.7.7.1, 2.7.7.18), encoded by g.25005.CDS.72 or g.25005.CDS.767 or g.25005.CDS.3850.
- ADP + H+ + NMN -> ATP + N-Ribosylnicotinamide in the cytosol. NMN phosphatase (EC 3.1.3.2), encoded by g.25005.CDS.767 or g.25005.CDS.1565.
- H2O + NMN <-> Ammonium + Nicotinate D-ribonucleotide in the cytosol. Nicotinamide-D-Ribonucleotide Amidohydrolase (EC 3.5.1.42), encoded by g.25005.CDS.2136.
- ATP + H+ + Nicotinate D-ribonucleotide -> Deamino-NAD+ + Diphosphate in the cytosol. Nicotinate-Nucleotide Adenylyltransferase (EC 2.7.7.1, 2.7.7.18), encoded by 1163399.5.3110_4.peg.
- ATP + Deamino-NAD+ + Ammonium -> AMP + H+ + NAD+ + Diphosphate in the cytosol. NAD synthase (nh3) (EC 6.3.1.5, 6.3.5.1), encoded by 1163399.5.2182.peg or 1163399.5.3421.peg.
- ATP + Deamino-NAD+ + L-glutamine + H2O -> AMP + L-glutamate + H+ + NAD+ + Diphosphate in the cytosol. NAD Synthase (Glutamine-Hydrolysing) (EC 6.3.5.1), encoded by g.25005.CDS.2364 or g.25005.CDS.3069.
- 5,6-Dimethylbenzimidazole + Nicotinate D-ribonucleotide -> N1-(5-Phospho-alpha-D-ribosyl)-5,6-dimethylbenzimidazole + H+ + Nicotinate in the cytosol. Nicotinate-nucleotide dimethylbenzimidazole phosphoribosyltransferase (EC 2.4.2.21), no gene assigned.
- H+ + Nicotinate + 5-Phospho-alpha-D-ribose 1-diphosphate -> Nicotinate D-ribonucleotide + Diphosphate in the cytosol. NAPRTase (EC 2.4.2.11), encoded by g.25005.CDS.920.
- H2O + Nicotinate D-ribonucleotide -> Nicotinate D-ribonucleoside + phosphate in the cytosol. Nicotinate D-Ribonucleotide Phosphohydrolase (EC 3.1.3.-, 3.1.3.5), encoded by g.25005.CDS.2872.
- H2O + Nicotinamide -> Nicotinate + Ammonium in the cytosol. nicotinamidase (EC 3.5.1.19), encoded by g.25005.CDS.171.
- 2 H+ + 5-Phospho-alpha-D-ribose 1-diphosphate + quinolinate(2-) -> CO2 + Nicotinate D-ribonucleotide + Diphosphate in the cytosol. Nicotinate-Nucleotide Diphosphorylase (Carboxylating) (EC 2.4.2.19), encoded by 1163399.5.1462.peg.
- NAD+ + NADPH <-> NADH + NADP+ in the cytosol. NAD(P) transhydrogenase (B-specific) (EC 1.6.1.1), encoded by (g.25005.CDS.29 or g.25005.CDS.700) or g.25005.CDS.385.

Subsystem: NAD metabolism